# Cardiolipin Biosynthesis CL(8:0/a-15:0/i-15:0/i-18:0) (PW365126)

Organism: Homo sapiens
Category: Metabolic

## Description
Cardiolipin (CL) is an important component of the inner mitochondrial membrane where it constitutes about 20% of the total lipid composition. It is essential for the optimal function of numerous enzymes that are involved in mitochondrial energy metabolism (Wikipedia). Cardiolipin biosynthesis occurs mainly in the mitochondria, but there also exists an alternative synthesis route for CDP-diacylglycerol that takes place in the endoplasmic reticulum. This second route may supplement this pathway. All membrane-localized enzymes are coloured dark green in the image. First, dihydroxyacetone phosphate (or glycerone phosphate) from glycolysis is used by the cytosolic enzyme glycerol-3-phosphate dehydrogenase [NAD(+)] to synthesize sn-glycerol 3-phosphate. Second, the mitochondrial outer membrane enzyme glycerol-3-phosphate acyltransferase esterifies an acyl-group to the sn-1 position of sn-glycerol 3-phosphate to form 1-acyl-sn-glycerol 3-phosphate (lysophosphatidic acid or LPA). Third, the enzyme 1-acyl-sn-glycerol-3-phosphate acyltransferase converts LPA into phosphatidic acid (PA or 1,2-diacyl-sn-glycerol 3-phosphate) by esterifying an acyl-group to the sn-2 position of the glycerol backbone. PA is then transferred to the inner mitochondrial membrane to continue cardiolipin synthesis. Fourth, magnesium-dependent phosphatidate cytidylyltransferase catalyzes the conversion of PA into CDP-diacylglycerol. Fifth, CDP-diacylglycerol--glycerol-3-phosphate 3-phosphatidyltransferase synthesizes phosphatidylglycerophosphate (PGP). Sixth, phosphatidylglycerophosphatase and protein-tyrosine phosphatase dephosphorylates PGP to form phosphatidylglycerol (PG). Last, cardiolipin synthase catalyzes the synthesis of cardiolipin by transferring a phosphatidyl group from a second CDP-diacylglycerol to PG. It requires a divalent metal cation cofactor.

## Reactions among these elements
1. Dihydroxyacetone phosphate + NADH => Glycerol 3-phosphate + NAD; enzyme: Glycerol-3-phosphate dehydrogenase [NAD(+)], cytoplasmic (GPD1)
2. Octanoyl-CoA + Glycerol 3-phosphate => Coenzyme A + LysoPA(8:0/0:0); enzyme: Glycerol-3-phosphate acyltransferase (GPAM)
3. LysoPA(8:0/0:0) + Anteisopentadecanoyl-CoA => Coenzyme A + PA(8:0/a-15:0); enzyme: 1-Acyl-sn-glycerol-3-phosphate acyltransferase epsilon

## Proteins
Glycerol-3-phosphate dehydrogenase [NAD(+)], cytoplasmic (GPD1, P21695); 1-Acyl-sn-glycerol-3-phosphate acyltransferase epsilon (AGPAT5, Q9NUQ2); Phosphatidate cytidylyltransferase 2 (CDS2, O95674); CDP-diacylglycerol--glycerol-3-phosphate 3-phosphatidyltransferase, mitochondrial (PGS1, Q32NB8); Phosphatidylglycerophosphatase and protein-tyrosine phosphatase 1 (PTPMT1, Q8WUK0); Cardiolipin synthase (CRLS1, Q9UJA2); Glycerol-3-phosphate acyltransferase

## Genes in the diagram
GPAM

## Metabolites
Anteisopentadecanoyl-CoA; CDP-DG(i-15:0/i-18:0); Coenzyme A; Cytidine monophosphate; Cytidine triphosphate; Dihydroxyacetone phosphate; Glycerol 3-phosphate; Hydrogen Ion; LysoPA(8:0/0:0); NAD; NADH; Octanoyl-CoA; PA(8:0/a-15:0); PG(16:0/16:0); Phosphate; Pyrophosphate; Water

## References
PMID 16678169, PMID 21173190, PMID 22409430, PMID 16460752